Lipopolysaccharide biosynthesis in Escherichia coli BCE011 MS 01
Subsystem of AGORA2 Escherichia coli BCE011 MS 01, a genome-scale metabolic model of Escherichia coli BCE011 MS 01, version 2.01. It holds 30 reactions and 29 genes.

1. 3-deoxy-D-manno-octulosonic-acid 8-phosphate synthease, reversible (KDOPSr), EC 2.5.1.55
   D-Arabinose 5-phosphate + H2O + Phosphoenolpyruvate <=> 3-Deoxy-D-manno-octulosonate 8-phosphate + phosphate  (cytosol)
   Genes: ECBCE011MS01_RS06220
   MetaNetX MNXR3176

2. 3-deoxy-manno-octulosonate-8-phosphatase (KDOPP), EC 3.1.3.45
   H2O + 3-Deoxy-D-manno-octulosonate 8-phosphate => 3-Deoxy-D-manno-2-octulosonate + phosphate  (cytosol)
   Genes: ECBCE011MS01_RS16960
   MetaNetX MNXR3175

3. 3-deoxy-manno-octulosonate cytidylyltransferase (KDOCT2), EC 2.7.7.38
   CTP + 3-Deoxy-D-manno-2-octulosonate => CMP-3-deoxy-D-manno-octulosonate + Diphosphate  (cytosol)
   Genes: (WP_000011603.1 or ECBCE011MS01_RS04745) or (WP_001412518.1 or ECBCE011MS01_RS00850 or ECBCE011MS01_RS07105)
   MetaNetX MNXR69298

4. 3-deoxy-D-manno-octulosonic acid transferase (CDOSKT), EC 2.4.99.13
   CMP-3-deoxy-D-manno-octulosonate + KDO-lipid IV(A) <=> CMP + H+ + KDO(2)-lipid IV(A)  (cytosol)
   MetaNetX MNXR3620

5. Endotoxin Synthesis (lauroyl transferase) (EDTXS1), EC 2.3.1.-
   Dodecanoyl-ACP (n-C12:0ACP) + KDO(2)-lipid IV(A) => acyl carrier protein + KDO(2)-lipid IV(A) with laurate  (cytosol)
   Genes: ECBCE011MS01_RS12330 or ECBCE011MS01_RS09625 or ECBCE011MS01_RS05505
   MetaNetX MNXR37169

6. Endotoxin Synthesis (myristoyl transferase) (EDTXS2), EC 2.3.1.-
   KDO(2)-lipid IV(A) with laurate + Myristoyl-ACP (n-C14:0ACP) => acyl carrier protein + KDO(2)-lipid (A)  (cytosol)
   MetaNetX MNXR26675

7. heptosyltransferase I (LPS core synthesis) (HEPT1), EC 2.4.1.-
   ADP-L-glycero-D-manno-heptose + KDO(2)-lipid (A) => ADP + H+ + heptosyl-kdo2-lipidA  (cytosol)
   Genes: ECBCE011MS01_RS19125
   MetaNetX MNXR2941

8. heptosyltransferase II (LPS core synthesis) (HEPT2), EC 2.4.1.-
   ADP-L-glycero-D-manno-heptose + heptosyl-kdo2-lipidA => ADP + H+ + heptosyl-heptosyl-kdo2-lipidA  (cytosol)
   Genes: ECBCE011MS01_RS19120
   MetaNetX MNXR2942

9. LPS heptose kinase I (LPS core synthesis) (HEPK1), EC 2.7.1.166
   ATP + heptosyl-heptosyl-kdo2-lipidA => ADP + H+ + phospho-heptosyl-heptosyl-kdo2-lipidA  (cytosol)
   Genes: ECBCE011MS01_RS19135
   MetaNetX MNXR69227

10. heptosyltransferase III (LPS core synthesis) (HEPT3), EC 2.4.1.-
   ADP-L-glycero-D-manno-heptose + phospho-heptosyl-heptosyl-kdo2-lipidA => ADP + H+ + heptosyl-phospho-heptosyl-heptosyl-kdo2-lipidA  (cytosol)
   Genes: ECBCE011MS01_RS19145
   MetaNetX MNXR83108

11. LPS heptose kinase II (LPS core synthesis) (HEPK2), EC 2.7.1.167
   ATP + heptosyl-phospho-heptosyl-heptosyl-kdo2-lipidA => ADP + H+ + phospho-heptosyl-phospho-heptosyl-heptosyl-kdo2-lipidA  (cytosol)
   Genes: ECBCE011MS01_RS23640
   MetaNetX MNXR69228

12. 3-deoxy-D-manno-octulosonic acid transferase III (LPS core biosynthesis) (MOAT3C), EC 2.4.99.12
   CMP-3-deoxy-D-manno-octulosonate + phospho-heptosyl-phospho-heptosyl-heptosyl-kdo2-lipidA => CMP + H+ + kdo-phospho-heptosyl-phospho-heptosyl-heptosyl-kdo2-lipidA  (cytosol)
   Genes: ECBCE011MS01_RS23635
   MetaNetX MNXR69478

13. rhamnosyltransferase I (LPS core biosynthesis) (RHAT1), EC 2.4.1.-
   dTDP-L-rhamnose + kdo-phospho-heptosyl-phospho-heptosyl-heptosyl-kdo2-lipidA => dTDP + H+ + inner core oligosaccharide lipid A (E coli)  (cytosol)
   MetaNetX MNXR94267

14. glucosyltransferase I (LPS core synthesis) (GLCTR1), EC 2.4.1.-
   inner core oligosaccharide lipid A (E coli) + UDPglucose => glucosyl-inner core oligosaccharide lipid A + H+ + UDP  (cytosol)
   Genes: ECBCE011MS01_RS19140
   MetaNetX MNXR94192

15. galactosyltransferase I (LPS core synthesis) (GALT1), EC 2.4.1.-
   glucosyl-inner core oligosaccharide lipid A + UDPglucose => galactosyl-glucosyl-inner core oligosaccharide lipid A + H+ + UDP  (cytosol)
   Genes: ECBCE011MS01_RS23655
   MetaNetX MNXR69104

16. glucosyltransferase II (LPS core synthesis) (GLCTR2), EC 2.4.1.-
   galactosyl-glucosyl-inner core oligosaccharide lipid A + UDPglucose => glucosyl-galactosyl-glucosyl-inner core oligosaccharide lipid A + H+ + UDP  (cytosol)
   MetaNetX MNXR69158

17. glucosyltransferase III (LPS core synthesis) (GLCTR3), EC 2.4.1.-
   glucosyl-galactosyl-glucosyl-inner core oligosaccharide lipid A + UDPglucose => glucosyl-glucosyl-galactosyl-glucosyl-inner core oligosaccharide lipid A + H+ + UDP  (cytosol)
   MetaNetX MNXR69159

18. heptosyltransferase IV (LPS core synthesis) (HEPT4), EC 2.4.1.56
   ADP-L-glycero-D-manno-heptose + glucosyl-glucosyl-galactosyl-glucosyl-inner core oligosaccharide lipid A => ADP + core oligosaccharide lipid A + H+  (cytosol)
   MetaNetX MNXR83109

19. 3-deoxy-D-manno-octulosonic acid transferase (MOAT), EC 2.4.99.12
   CMP-3-deoxy-D-manno-octulosonate + 2,3,23-Tetrakis(beta-hydroxymyristoyl)-D-glucosaminyl-1,6-beta-D-glucosamine 1,4-bisphosphate => CMP + H+ + KDO-lipid IV(A)  (cytosol)
   MetaNetX MNXR3619

20. sedoheptulose 7-phosphate isomerase (reversible) (S7PIr), EC 5.3.1.-
   Sedoheptulose 7-phosphate <=> D-Glycero-D-manno-heptose 7-phosphate  (cytosol)
   MetaNetX MNXR19002

21. D-glycero-D-manno-heptose 7-phosphate kinase (GMHEPK), EC 2.7.1.167, 2.7.7.70
   ATP + D-Glycero-D-manno-heptose 7-phosphate => ADP + D-Glycero-D-manno-heptose 1,7-bisphosphate + H+  (cytosol)
   MetaNetX MNXR58824

22. D-glycero-D-manno-heptose 1,7-bisphosphate phosphatase (GMHEPPA), EC 3.1.3.82, 3.1.3.83
   D-Glycero-D-manno-heptose 1,7-bisphosphate + H2O => D-Glycero-D-manno-heptose 1-phosphate + phosphate  (cytosol)
   Genes: ECBCE011MS01_RS00980
   MetaNetX MNXR2786

23. D-glycero-D-manno-hepose 1-phosphate adenyltransferase (GMHEPAT), EC 2.7.1.167, 2.7.7.70
   ATP + D-Glycero-D-manno-heptose 1-phosphate + H+ => ADP-D-glycero-D-manno-heptose + Diphosphate  (cytosol)
   MetaNetX MNXR74523

24. ADP-D-glycero-D-manno-heptose epimerase (AGMHE), EC 5.1.3.20
   ADP-D-glycero-D-manno-heptose => ADP-L-glycero-D-manno-heptose  (cytosol)
   Genes: ECBCE011MS01_RS19115 or WP_001414593.1
   MetaNetX MNXR74422

25. dTDP-4-dehydrorhamnose reductase, reversible (TDPDRRr), EC 1.1.1.133
   dTDP-4-dehydro-6-deoxy-L-mannose(2-) + H+ + NADPH <=> dTDP-L-rhamnose + NADP+  (cytosol)
   MetaNetX MNXR69950

26. UDP-3-O-acetylglucosamine deacetylase (UHGADA), EC 3.5.1.108
   H2O + UDP-3-O-(3-hydroxytetradecanoyl)-N-acetylglucosamine => Acetate + UDP-3-O-(3-hydroxytetradecanoyl)-D-glucosamine  (cytosol)
   Genes: ECBCE011MS01_RS00430 or WP_000595482.1
   MetaNetX MNXR56025

27. UDP-3-O-(3-hydroxymyristoyl)glucosamine acyltransferase (U23GAAT), EC 2.3.1.191
   (R)-3-Hydroxytetradecanoyl-[acyl-carrier protein] + UDP-3-O-(3-hydroxytetradecanoyl)-D-glucosamine => acyl carrier protein + H+ + UDP-2,3-bis(3-hydroxytetradecanoyl)glucosamine  (cytosol)
   Genes: ECBCE011MS01_RS00870
   MetaNetX MNXR38093

28. Lipid A disaccaride synthase (LPADSS), EC 2.4.1.182
   2,3-Bis(3-hydroxytetradecanoyl)-beta-D-glucosaminyl 1-phosphate + UDP-2,3-bis(3-hydroxytetradecanoyl)glucosamine => H+ + Lipid A Disaccharide + UDP  (cytosol)
   Genes: ECBCE011MS01_RS00885 or WP_001412520.1
   MetaNetX MNXR55674

29. Tetraacyldisaccharide 4kinase (TDSK), EC 2.7.1.130
   ATP + Lipid A Disaccharide => ADP + H+ + 2,3,23-Tetrakis(beta-hydroxymyristoyl)-D-glucosaminyl-1,6-beta-D-glucosamine 1,4-bisphosphate  (cytosol)
   Genes: ECBCE011MS01_RS04730 or WP_000570539.1
   MetaNetX MNXR5010

30. UDP-sugar hydrolase (USHD), EC 3.6.1.45
   H2O + UDP-2,3-bis(3-hydroxytetradecanoyl)glucosamine => 2 H+ + 2,3-Bis(3-hydroxytetradecanoyl)-beta-D-glucosaminyl 1-phosphate + UMP  (cytosol)
   Genes: ECBCE011MS01_RS02805
   MetaNetX MNXR5314